One subsystem of Microcystis_aeruginosa_PCC_7941_net_KBase_model (jackmeersman/ComputationalBiologyResearch), a genome-scale metabolic model of Microcystis aeruginosa PCC 7941: 26 reactions and 25 genes.
The model file names no subsystems; reactions are grouped by the subsystem or pathway that their identifiers have in BiGG, VMH, KEGG or MetaCyc, so a group may be only a fragment of its pathway.

reaction | equation | compartment | EC | gene rule | PMID
Creatinine iminohydrolase | H2O + H+ + Creatinine ⇌ NH3 + N-Methylhydantoin | cytosol_0 | 3.5.4.1, 3.5.4.21 | kb|g.26112.CDS.715 | -
1-Pyrroline-4-hydroxy-2-carboxylate aminohydrolase (decyclizing) | NH3 + 2,5-Dioxopentanoate → H2O + H+ + 1-Pyrroline-4-hydroxy-2-carboxylate | cytosol_0 | 3.5.4.22 | kb|g.26112.CDS.2597 | -
gamma-glutamyl-gamma aminobutyric acid dehydrogenase | H2O + NADP + gamma-glutamyl-gamma-butyraldehyde → NADPH + 2 H+ + gamma-Glutamyl-GABA | cytosol_0 | 1.2.1.- | kb|g.26112.CDS.3689 | -
Proline dehydrogenase | FAD + L-Proline ⇌ FADH2 + 1-Pyrroline-5-carboxylate | cytosol_0 | 1.5.99.8 | kb|g.26112.CDS.1912 | -
L-Proline:NADP+ 5-oxidoreductase | NADP + L-Proline ⇌ NADPH + 2 H+ + 1-Pyrroline-5-carboxylate | cytosol_0 | 1.5.1.2 | kb|g.26112.CDS.3827 | -
L-Proline:NAD+ 5-oxidoreductase | NAD + L-Proline ⇌ NADH + 2 H+ + 1-Pyrroline-5-carboxylate | cytosol_0 | 1.5.1.2 | kb|g.26112.CDS.3827 | -
N2-Acetyl-L-ornithine:2-oxoglutarate aminotransferase | 2-Oxoglutarate + N-Acetylornithine ⇌ L-Glutamate + 2-Acetamido-5-oxopentanoate | cytosol_0 | 2.6.1.11 | kb|g.26112.CDS.4501 or kb|g.26112.CDS.3699 | -
Acetyl-CoA:L-glutamate N-acetyltransferase | Acetyl-CoA + L-Glutamate → CoA + H+ + N-Acetyl-L-glutamate | cytosol_0 | 2.3.1.1 | kb|g.26112.CDS.4054 | -
N2-Acetyl-L-ornithine:L-glutamate N-acetyltransferase | L-Glutamate + N-Acetylornithine ⇌ Ornithine + N-Acetyl-L-glutamate | cytosol_0 | 2.3.1.35 | kb|g.26112.CDS.4054 | -
L ornithine carboxy lyase putrescine forming | Ornithine + H+ → CO2 + Putrescine | cytosol_0 | 4.1.1.17 | kb|g.26112.CDS.1990 | -
N2-Acetyl-L-ornithine amidohydrolase | H2O + N-Acetylornithine ⇌ Acetate + Ornithine | cytosol_0 | 3.5.1.14, 3.5.1.16 | kb|g.26112.CDS.4386 or kb|g.26112.CDS.1986 | -
L Arginine 4 aminobutanoate amidinotransferase | L-Arginine + GABA ⇌ Ornithine + 4-Guanidinobutanoate | cytosol_0 | 2.1.4.1 | kb|g.26112.CDS.1890 | -
Carbamoyl-phosphate:L-ornithine carbamoyltransferase | Ornithine + Carbamoylphosphate → Phosphate + H+ + Citrulline | cytosol_0 | 2.1.3.3 | kb|g.26112.CDS.4219 | -
4-Guanidinobutanoate amidinohydrolase | H2O + 4-Guanidinobutanoate ⇌ Urea + GABA | cytosol_0 | 3.5.3.7 | kb|g.26112.CDS.4744 | -
ATP:N-acetyl-L-glutamate 5-phosphotransferase | ATP + N-Acetyl-L-glutamate ⇌ ADP + n-acetylglutamyl-phosphate | cytosol_0 | 2.7.2.8 | ((kb|g.26112.CDS.376 or kb|g.26112.CDS.1520)) or ((kb|g.26112.CDS.376 or kb|g.26112.CDS.1520)) | -
N acetyl L glutamate 5 semialdehyde NADP 5 oxidoreductase phosphrylating | NADPH + H+ + n-acetylglutamyl-phosphate → NADP + Phosphate + 2-Acetamido-5-oxopentanoate | cytosol_0 | 1.2.1.38 | kb|g.26112.CDS.726 | -
L arginine carboxy lyase agmatine forming | L-Arginine + H+ → CO2 + Agmatine | cytosol_0 | 4.1.1.19 | kb|g.26112.CDS.2056 | -
Agmatine amidinohydrolase | H2O + Agmatine → Urea + Putrescine | cytosol_0 | 3.5.3.11 | kb|g.26112.CDS.2316 or kb|g.26112.CDS.1358 | -
carbamoyl-phosphate:N2-acetyl-L-ornithine carbamoyltransferase | Carbamoylphosphate + N-Acetylornithine → Phosphate + H+ + N-Acetyl-L-citrulline | cytosol_0 | 2.1.3.9 | kb|g.26112.CDS.2227 or kb|g.26112.CDS.1707 | -
trans 4 Hydroxy L proline acceptor oxidoreductase | FAD + trans-4-Hydroxy-L-proline ⇌ FADH2 + 3-Hydroxy-L-1-pyrroline-5-carboxylate | cytosol_0 | 1.5.-.- | kb|g.26112.CDS.1912 | -
4-Aminobutyraldehyde:NAD+ oxidoreductase | H2O + NADP + 4-Aminobutanal → NADPH + 2 H+ + GABA | cytosol_0 | 1.2.1.3 | kb|g.26112.CDS.1024 | -
4-aminobutanal:NAD+ 1-oxidoreductase | H2O + NAD + 4-Aminobutanal → NADH + 2 H+ + GABA | cytosol_0 | 1.2.1.-, 1.2.1.19, 1.2.1.3 | ((kb|g.26112.CDS.1024)) or ((kb|g.26112.CDS.3689)) | -
rxn05126 | H2O + NAD + gamma-glutamyl-gamma-butyraldehyde → NADH + 2 H+ + gamma-Glutamyl-GABA | cytosol_0 | 1.2.1.- | kb|g.26112.CDS.3689 | -
L glutamate 5 semialdehyde NADP 5 oxidoreductase phosphorylating | NADPH + H+ + L-Glutamyl 5-phosphate → NADP + Phosphate + L-Glutamate5-semialdehyde | cytosol_0 | 1.2.1.41 | kb|g.26112.CDS.360 or kb|g.26112.CDS.4078 | -
L-glutamate 5-semialdehyde dehydratase (spontaneous) | L-Glutamate5-semialdehyde → H2O + H+ + 1-Pyrroline-5-carboxylate | cytosol_0 | - | unknown gene | -
L-Glutamate 5-semialdehyde:NAD+ oxidoreductase | H2O + NAD + L-Glutamate5-semialdehyde → NADH + L-Glutamate + 2 H+ | cytosol_0 | 1.2.1.88, 1.5.1.12 | kb|g.26112.CDS.1912 | -

Subsystem: Arginine and proline metabolism